Transport in an organism or community that the file does not name (part 82 of 103)
Subsystem of pcSecKmarx (edkerk/pcSecYeastSpecies), a genome-scale metabolic model of an organism or community that the file does not name. It holds 21455 reactions and 269 genes.
The model file names no subsystems; reactions are grouped by the subsystem or pathway that their identifiers have in BiGG, VMH, KEGG or MetaCyc, so a group may be only a fragment of its pathway.

reaction | equation | compartment | EC | gene rule | PMID
symport: H+, L-cysteine [e]=>[c] | H+ [extracellular] + L-cysteine [extracellular] → H+ [cytoplasm] + L-cysteine [cytoplasm] | several | - | KLMA_80233 | -
symport: H+, L-cysteine [e]=>[c] | H+ [extracellular] + L-cysteine [extracellular] → H+ [cytoplasm] + L-cysteine [cytoplasm] | several | - | KLMA_70152 | -
symport: H+, L-cysteine [e]=>[c] | H+ [extracellular] + L-cysteine [extracellular] → H+ [cytoplasm] + L-cysteine [cytoplasm] | several | - | KLMA_80122 | -
symport: H+, L-cysteine [e]=>[c] | H+ [extracellular] + L-cysteine [extracellular] → H+ [cytoplasm] + L-cysteine [cytoplasm] | several | - | KLMA_40123 | -
symport: H+, L-cysteine [e]=>[c] | H+ [extracellular] + L-cysteine [extracellular] → H+ [cytoplasm] + L-cysteine [cytoplasm] | several | - | KLMA_10005 | -
antiport: L-cysteine vs L-glutamate [e]<=>[c] | L-glutamate [cytoplasm] + L-cysteine [extracellular] → L-cysteine [cytoplasm] + L-glutamate [extracellular] | several | - | KLMA_30073 | -
antiport: H+ vs L-glutamate [e]<=>[c] | H+ [extracellular] + L-glutamate [extracellular] → H+ [cytoplasm] + L-glutamate [cytoplasm] | several | - | KLMA_20795 | -
antiport: L-cysteine vs L-glutamate [e]<=>[c] | L-glutamate [cytoplasm] + L-cysteine [extracellular] → L-cysteine [cytoplasm] + L-glutamate [extracellular] | several | - | KLMA_80416 | -
antiport: H+ vs L-glutamate [e]<=>[c] | H+ [extracellular] + L-glutamate [extracellular] → H+ [cytoplasm] + L-glutamate [cytoplasm] | several | - | KLMA_20485 | -
diffusion: L-glutamate [c]=>[e] | L-glutamate [cytoplasm] → L-glutamate [extracellular] | several | - | KLMA_40152 | -
antiport: H+ vs L-glutamate [e]<=>[c] | H+ [extracellular] + L-glutamate [extracellular] → H+ [cytoplasm] + L-glutamate [cytoplasm] | several | - | KLMA_50233 | -
diffusion: L-glutamate [c]=>[e] | L-glutamate [cytoplasm] → L-glutamate [extracellular] | several | - | KLMA_10689 | -
antiport: H+ vs L-glutamate [e]<=>[c] | H+ [extracellular] + L-glutamate [extracellular] → H+ [cytoplasm] + L-glutamate [cytoplasm] | several | - | KLMA_40096 | -
diffusion: L-glutamate [c]=>[e] | L-glutamate [cytoplasm] → L-glutamate [extracellular] | several | - | KLMA_50112 | -
antiport: H+ vs L-glutamate [e]<=>[c] | H+ [extracellular] + L-glutamate [extracellular] → H+ [cytoplasm] + L-glutamate [cytoplasm] | several | - | KLMA_20544 | -
diffusion: L-glutamate [c]=>[e] | L-glutamate [cytoplasm] → L-glutamate [extracellular] | several | - | KLMA_70218 | -
antiport: H+ vs L-glutamate [e]<=>[c] | H+ [extracellular] + L-glutamate [extracellular] → H+ [cytoplasm] + L-glutamate [cytoplasm] | several | - | KLMA_20151 | -
diffusion: L-glutamate [c]=>[e] | L-glutamate [cytoplasm] → L-glutamate [extracellular] | several | - | KLMA_10527 | -
antiport: H+ vs L-glutamate [e]<=>[c] | H+ [extracellular] + L-glutamate [extracellular] → H+ [cytoplasm] + L-glutamate [cytoplasm] | several | - | KLMA_40084 | -
diffusion: L-glutamate [c]=>[e] | L-glutamate [cytoplasm] → L-glutamate [extracellular] | several | - | KLMA_80235 | -
antiport: H+ vs L-glutamate [e]<=>[c] | H+ [extracellular] + L-glutamate [extracellular] → H+ [cytoplasm] + L-glutamate [cytoplasm] | several | - | KLMA_50139 | -
diffusion: L-glutamate [e]<=>[c] | L-glutamate [cytoplasm] → L-glutamate [extracellular] | several | - | KLMA_20691 | -
antiport: H+ vs L-glutamate [e]<=>[c] | H+ [extracellular] + L-glutamate [extracellular] → H+ [cytoplasm] + L-glutamate [cytoplasm] | several | - | KLMA_70354 | -
diffusion: L-glutamate [e]<=>[c] | L-glutamate [cytoplasm] → L-glutamate [extracellular] | several | - | KLMA_60040 | -
antiport: H+ vs L-glutamate [e]<=>[c] | H+ [extracellular] + L-glutamate [extracellular] → H+ [cytoplasm] + L-glutamate [cytoplasm] | several | - | KLMA_80174 | -
diffusion: L-glutamate [e]<=>[c] | L-glutamate [cytoplasm] → L-glutamate [extracellular] | several | - | KLMA_20459 | -
antiport: H+ vs L-glutamate [e]<=>[c] | H+ [extracellular] + L-glutamate [extracellular] → H+ [cytoplasm] + L-glutamate [cytoplasm] | several | - | KLMA_10789 | -
diffusion: L-glutamate [e]<=>[c] | L-glutamate [cytoplasm] → L-glutamate [extracellular] | several | - | KLMA_80367 | -
antiport: H+ vs L-glutamate [e]<=>[c] | H+ [extracellular] + L-glutamate [extracellular] → H+ [cytoplasm] + L-glutamate [cytoplasm] | several | - | KLMA_80071 | -
diffusion: L-glutamate [e]<=>[c] | L-glutamate [cytoplasm] → L-glutamate [extracellular] | several | - | KLMA_50592 | -
antiport: H+ vs L-glutamate [e]<=>[c] | H+ [extracellular] + L-glutamate [extracellular] → H+ [cytoplasm] + L-glutamate [cytoplasm] | several | - | KLMA_10009 | -
diffusion: L-glutamate [e]<=>[c] | L-glutamate [cytoplasm] → L-glutamate [extracellular] | several | - | KLMA_10712 | -
antiport: H+ vs L-glutamate [e]<=>[c] | H+ [extracellular] + L-glutamate [extracellular] → H+ [cytoplasm] + L-glutamate [cytoplasm] | several | - | KLMA_30001 | -
diffusion: L-glutamate [e]<=>[c] | L-glutamate [cytoplasm] → L-glutamate [extracellular] | several | - | KLMA_50274 | -
antiport: H+ vs L-glutamate [e]<=>[c] | H+ [extracellular] + L-glutamate [extracellular] → H+ [cytoplasm] + L-glutamate [cytoplasm] | several | - | KLMA_50001 | -
diffusion: L-glutamate [m]<=>[c] | L-glutamate [cytoplasm] → L-glutamate [mitochondrion] | several | - | KLMA_60040 | -
diffusion: L-glutamate [m]<=>[c] | L-glutamate [mitochondrion] → L-glutamate [cytoplasm] | several | - | KLMA_60040 | -
diffusion: L-glutamate [m]=>[c] | L-glutamate [mitochondrion] → L-glutamate [cytoplasm] | several | - | KLMA_30208 | -
antiport: H+ vs L-glutamate [e]<=>[c] | H+ [extracellular] + L-glutamate [extracellular] → H+ [cytoplasm] + L-glutamate [cytoplasm] | several | - | KLMA_60558 | -
antiport: H+ vs L-glutamate [e]<=>[c] | H+ [extracellular] + L-glutamate [extracellular] → H+ [cytoplasm] + L-glutamate [cytoplasm] | several | - | KLMA_70001 | -
diffusion: L-glutamate [e]<=>[c] | L-glutamate [extracellular] → L-glutamate [cytoplasm] | several | - | KLMA_20691 | -
diffusion: L-glutamate [e]<=>[c] | L-glutamate [extracellular] → L-glutamate [cytoplasm] | several | - | KLMA_60040 | -
diffusion: L-glutamate [e]<=>[c] | L-glutamate [extracellular] → L-glutamate [cytoplasm] | several | - | KLMA_20459 | -
diffusion: L-glutamate [e]<=>[c] | L-glutamate [extracellular] → L-glutamate [cytoplasm] | several | - | KLMA_80367 | -
diffusion: L-glutamate [e]<=>[c] | L-glutamate [extracellular] → L-glutamate [cytoplasm] | several | - | KLMA_50592 | -
diffusion: L-glutamate [e]<=>[c] | L-glutamate [extracellular] → L-glutamate [cytoplasm] | several | - | KLMA_10712 | -
diffusion: L-glutamate [e]<=>[c] | L-glutamate [extracellular] → L-glutamate [cytoplasm] | several | - | KLMA_50274 | -
active diffusion: L-glutamine [c]=>[e] | ATP [cytoplasm] + H2O [cytoplasm] + L-glutamine [cytoplasm] → H+ [cytoplasm] + ADP [cytoplasm] + phosphate [cytoplasm] + L-glutamine [extracellular] | several | - | KLMA_20471 | -
active diffusion: L-glutamine [e]=>[c] | ATP [cytoplasm] + H2O [cytoplasm] + L-glutamine [extracellular] → H+ [cytoplasm] + ADP [cytoplasm] + phosphate [cytoplasm] + L-glutamine [cytoplasm] | several | - | KLMA_10655 | -
active diffusion: L-glutamine [c]=>[e] | ATP [cytoplasm] + H2O [cytoplasm] + L-glutamine [cytoplasm] → H+ [cytoplasm] + ADP [cytoplasm] + phosphate [cytoplasm] + L-glutamine [extracellular] | several | - | KLMA_10655 | -
active diffusion: L-glutamine [e]=>[c] | ATP [cytoplasm] + H2O [cytoplasm] + L-glutamine [extracellular] → H+ [cytoplasm] + ADP [cytoplasm] + phosphate [cytoplasm] + L-glutamine [cytoplasm] | several | - | KLMA_40244 | -
active diffusion: L-glutamine [c]=>[e] | ATP [cytoplasm] + H2O [cytoplasm] + L-glutamine [cytoplasm] → H+ [cytoplasm] + ADP [cytoplasm] + phosphate [cytoplasm] + L-glutamine [extracellular] | several | - | KLMA_40244 | -
active diffusion: L-glutamine [e]=>[c] | ATP [cytoplasm] + H2O [cytoplasm] + L-glutamine [extracellular] → H+ [cytoplasm] + ADP [cytoplasm] + phosphate [cytoplasm] + L-glutamine [cytoplasm] | several | - | KLMA_40245 | -
active diffusion: L-glutamine [c]=>[e] | ATP [cytoplasm] + H2O [cytoplasm] + L-glutamine [cytoplasm] → H+ [cytoplasm] + ADP [cytoplasm] + phosphate [cytoplasm] + L-glutamine [extracellular] | several | - | KLMA_40245 | -
active diffusion: L-glutamine [e]=>[c] | ATP [cytoplasm] + H2O [cytoplasm] + L-glutamine [extracellular] → H+ [cytoplasm] + ADP [cytoplasm] + phosphate [cytoplasm] + L-glutamine [cytoplasm] | several | - | KLMA_10653 | -
active diffusion: L-glutamine [c]=>[e] | ATP [cytoplasm] + H2O [cytoplasm] + L-glutamine [cytoplasm] → H+ [cytoplasm] + ADP [cytoplasm] + phosphate [cytoplasm] + L-glutamine [extracellular] | several | - | KLMA_10653 | -
symport: H+, L-glutamine [e]=>[c] | H+ [extracellular] + L-glutamine [extracellular] → H+ [cytoplasm] + L-glutamine [cytoplasm] | several | - | KLMA_50040 | -
antiport: H+ vs L-glutamine [e]<=>[c] | L-glutamine [cytoplasm] + H+ [extracellular] → H+ [cytoplasm] + L-glutamine [extracellular] | several | - | KLMA_30001 | -
symport: H+, L-glutamine [e]=>[c] | H+ [extracellular] + L-glutamine [extracellular] → H+ [cytoplasm] + L-glutamine [cytoplasm] | several | - | KLMA_10005 | -
antiport: H+ vs L-glutamine [e]<=>[c] | L-glutamine [cytoplasm] + H+ [extracellular] → H+ [cytoplasm] + L-glutamine [extracellular] | several | - | KLMA_50001 | -
symport: H+, L-glutamine [e]=>[c] | H+ [extracellular] + L-glutamine [extracellular] → H+ [cytoplasm] + L-glutamine [cytoplasm] | several | - | KLMA_20833 | -
antiport: H+ vs L-glutamine [e]<=>[c] | L-glutamine [cytoplasm] + H+ [extracellular] → H+ [cytoplasm] + L-glutamine [extracellular] | several | - | KLMA_60558 | -
symport: H+, L-glutamine [e]=>[c] | H+ [extracellular] + L-glutamine [extracellular] → H+ [cytoplasm] + L-glutamine [cytoplasm] | several | - | KLMA_50637 | -
antiport: H+ vs L-glutamine [e]<=>[c] | L-glutamine [cytoplasm] + H+ [extracellular] → H+ [cytoplasm] + L-glutamine [extracellular] | several | - | KLMA_70001 | -
symport: H+, L-glutamine [e]=>[c] | H+ [extracellular] + L-glutamine [extracellular] → H+ [cytoplasm] + L-glutamine [cytoplasm] | several | - | KLMA_10106 | -
antiport: H+ vs L-glutamine [e]<=>[c] | L-glutamine [cytoplasm] + H+ [extracellular] → H+ [cytoplasm] + L-glutamine [extracellular] | several | - | KLMA_20366 | -
symport: H+, L-glutamine [e]=>[c] | H+ [extracellular] + L-glutamine [extracellular] → H+ [cytoplasm] + L-glutamine [cytoplasm] | several | - | KLMA_60074 | -
antiport: H+ vs L-glutamine [e]<=>[c] | L-glutamine [cytoplasm] + H+ [extracellular] → H+ [cytoplasm] + L-glutamine [extracellular] | several | - | KLMA_30073 | -
symport: H+, L-glutamine [e]=>[c] | H+ [extracellular] + L-glutamine [extracellular] → H+ [cytoplasm] + L-glutamine [cytoplasm] | several | - | KLMA_10394 | -
antiport: H+ vs L-glutamine [e]<=>[c] | L-glutamine [cytoplasm] + H+ [extracellular] → H+ [cytoplasm] + L-glutamine [extracellular] | several | - | KLMA_80416 | -
symport: H+, L-glutamine [e]=>[c] | H+ [extracellular] + L-glutamine [extracellular] → H+ [cytoplasm] + L-glutamine [cytoplasm] | several | - | KLMA_10071 | -
antiport: H+ vs L-glutamine [e]<=>[c] | L-glutamine [cytoplasm] + H+ [extracellular] → H+ [cytoplasm] + L-glutamine [extracellular] | several | - | KLMA_50233 | -
symport: H+, L-glutamine [e]=>[c] | H+ [extracellular] + L-glutamine [extracellular] → H+ [cytoplasm] + L-glutamine [cytoplasm] | several | - | KLMA_80054 | -
antiport: H+ vs L-glutamine [e]<=>[c] | L-glutamine [cytoplasm] + H+ [extracellular] → H+ [cytoplasm] + L-glutamine [extracellular] | several | - | KLMA_50232 | -
symport: H+, L-glutamine [e]=>[c] | H+ [extracellular] + L-glutamine [extracellular] → H+ [cytoplasm] + L-glutamine [cytoplasm] | several | - | KLMA_30509 | -
antiport: H+ vs L-glutamine [e]<=>[c] | L-glutamine [cytoplasm] + H+ [extracellular] → H+ [cytoplasm] + L-glutamine [extracellular] | several | - | KLMA_10532 | -
symport: H+, L-glutamine [e]=>[c] | H+ [extracellular] + L-glutamine [extracellular] → H+ [cytoplasm] + L-glutamine [cytoplasm] | several | - | KLMA_10107 | -
antiport: H+ vs L-glutamine [e]<=>[c] | L-glutamine [cytoplasm] + H+ [extracellular] → H+ [cytoplasm] + L-glutamine [extracellular] | several | - | KLMA_80174 | -
symport: H+, L-glutamine [e]=>[c] | H+ [extracellular] + L-glutamine [extracellular] → H+ [cytoplasm] + L-glutamine [cytoplasm] | several | - | KLMA_70214 | -
antiport: H+ vs L-glutamine [e]<=>[c] | L-glutamine [cytoplasm] + H+ [extracellular] → H+ [cytoplasm] + L-glutamine [extracellular] | several | - | KLMA_40096 | -
symport: H+, L-glutamine [e]=>[c] | H+ [extracellular] + L-glutamine [extracellular] → H+ [cytoplasm] + L-glutamine [cytoplasm] | several | - | KLMA_30073 | -
antiport: H+ vs L-glutamine [e]<=>[c] | L-glutamine [cytoplasm] + H+ [extracellular] → H+ [cytoplasm] + L-glutamine [extracellular] | several | - | KLMA_20544 | -
symport: H+, L-glutamine [e]=>[c] | H+ [extracellular] + L-glutamine [extracellular] → H+ [cytoplasm] + L-glutamine [cytoplasm] | several | - | KLMA_80416 | -
antiport: H+ vs L-glutamine [e]<=>[c] | L-glutamine [cytoplasm] + H+ [extracellular] → H+ [cytoplasm] + L-glutamine [extracellular] | several | - | KLMA_20151 | -
symport: H+, L-glutamine [e]=>[c] | H+ [extracellular] + L-glutamine [extracellular] → H+ [cytoplasm] + L-glutamine [cytoplasm] | several | - | KLMA_30017 | -
antiport: H+ vs L-glutamine [e]<=>[c] | L-glutamine [cytoplasm] + H+ [extracellular] → H+ [cytoplasm] + L-glutamine [extracellular] | several | - | KLMA_40084 | -
symport: H+, L-glutamine [e]=>[c] | H+ [extracellular] + L-glutamine [extracellular] → H+ [cytoplasm] + L-glutamine [cytoplasm] | several | - | KLMA_60221 | -
antiport: H+ vs L-glutamine [e]<=>[c] | L-glutamine [cytoplasm] + H+ [extracellular] → H+ [cytoplasm] + L-glutamine [extracellular] | several | - | KLMA_50139 | -
symport: H+, L-glutamine [e]=>[c] | H+ [extracellular] + L-glutamine [extracellular] → H+ [cytoplasm] + L-glutamine [cytoplasm] | several | - | KLMA_50232 | -
antiport: H+ vs L-glutamine [e]<=>[c] | L-glutamine [cytoplasm] + H+ [extracellular] → H+ [cytoplasm] + L-glutamine [extracellular] | several | - | KLMA_40123 | -
symport: H+, L-glutamine [e]=>[c] | H+ [extracellular] + L-glutamine [extracellular] → H+ [cytoplasm] + L-glutamine [cytoplasm] | several | - | KLMA_30352 | -
antiport: H+ vs L-glutamine [e]<=>[c] | L-glutamine [cytoplasm] + H+ [extracellular] → H+ [cytoplasm] + L-glutamine [extracellular] | several | - | KLMA_60074 | -
symport: H+, L-glutamine [e]=>[c] | H+ [extracellular] + L-glutamine [extracellular] → H+ [cytoplasm] + L-glutamine [cytoplasm] | several | - | KLMA_50507 | -
antiport: H+ vs L-glutamine [e]<=>[c] | L-glutamine [cytoplasm] + H+ [extracellular] → H+ [cytoplasm] + L-glutamine [extracellular] | several | - | KLMA_10789 | -
symport: H+, L-glutamine [e]=>[c] | H+ [extracellular] + L-glutamine [extracellular] → H+ [cytoplasm] + L-glutamine [cytoplasm] | several | - | KLMA_10532 | -
antiport: H+ vs L-glutamine [e]<=>[c] | L-glutamine [cytoplasm] + H+ [extracellular] → H+ [cytoplasm] + L-glutamine [extracellular] | several | - | KLMA_10394 | -
symport: H+, L-glutamine [e]=>[c] | H+ [extracellular] + L-glutamine [extracellular] → H+ [cytoplasm] + L-glutamine [cytoplasm] | several | - | KLMA_10386 | -
antiport: H+ vs L-glutamine [e]<=>[c] | L-glutamine [cytoplasm] + H+ [extracellular] → H+ [cytoplasm] + L-glutamine [extracellular] | several | - | KLMA_10071 | -
symport: H+, L-glutamine [e]=>[c] | H+ [extracellular] + L-glutamine [extracellular] → H+ [cytoplasm] + L-glutamine [cytoplasm] | several | - | KLMA_70384 | -
antiport: H+ vs L-glutamine [e]<=>[c] | L-glutamine [cytoplasm] + H+ [extracellular] → H+ [cytoplasm] + L-glutamine [extracellular] | several | - | KLMA_80054 | -
symport: H+, L-glutamine [e]=>[c] | H+ [extracellular] + L-glutamine [extracellular] → H+ [cytoplasm] + L-glutamine [cytoplasm] | several | - | KLMA_20681 | -
antiport: H+ vs L-glutamine [e]<=>[c] | L-glutamine [cytoplasm] + H+ [extracellular] → H+ [cytoplasm] + L-glutamine [extracellular] | several | - | KLMA_80071 | -
symport: H+, L-glutamine [e]=>[c] | H+ [extracellular] + L-glutamine [extracellular] → H+ [cytoplasm] + L-glutamine [cytoplasm] | several | - | KLMA_80006 | -
antiport: H+ vs L-glutamine [e]<=>[c] | L-glutamine [cytoplasm] + H+ [extracellular] → H+ [cytoplasm] + L-glutamine [extracellular] | several | - | KLMA_10009 | -
symport: H+, L-glutamine [e]=>[c] | H+ [extracellular] + L-glutamine [extracellular] → H+ [cytoplasm] + L-glutamine [cytoplasm] | several | - | KLMA_80007 | -
L-glutamine transporting into mitochondrion | L-glutamine [cytoplasm] → L-glutamine [mitochondrion] | several | - | - | -
symport: H+, L-glutamine [e]=>[c] | H+ [extracellular] + L-glutamine [extracellular] → H+ [cytoplasm] + L-glutamine [cytoplasm] | several | - | KLMA_60557 | -
symport: H+, L-glutamine [e]=>[c] | H+ [extracellular] + L-glutamine [extracellular] → H+ [cytoplasm] + L-glutamine [cytoplasm] | several | - | KLMA_10102 | -
symport: H+, L-glutamine [e]=>[c] | H+ [extracellular] + L-glutamine [extracellular] → H+ [cytoplasm] + L-glutamine [cytoplasm] | several | - | KLMA_70424 | -
symport: H+, L-glutamine [e]=>[c] | H+ [extracellular] + L-glutamine [extracellular] → H+ [cytoplasm] + L-glutamine [cytoplasm] | several | - | KLMA_80233 | -
symport: H+, L-glutamine [e]=>[c] | H+ [extracellular] + L-glutamine [extracellular] → H+ [cytoplasm] + L-glutamine [cytoplasm] | several | - | KLMA_70152 | -
symport: H+, L-glutamine [e]=>[c] | H+ [extracellular] + L-glutamine [extracellular] → H+ [cytoplasm] + L-glutamine [cytoplasm] | several | - | KLMA_80122 | -
symport: H+, L-glutamine [e]=>[c] | H+ [extracellular] + L-glutamine [extracellular] → H+ [cytoplasm] + L-glutamine [cytoplasm] | several | - | KLMA_40123 | -
antiport: H+ vs L-glutamine [e]<=>[c] | H+ [cytoplasm] + L-glutamine [extracellular] → L-glutamine [cytoplasm] + H+ [extracellular] | several | - | KLMA_30001 | -
antiport: H+ vs L-glutamine [e]<=>[c] | H+ [cytoplasm] + L-glutamine [extracellular] → L-glutamine [cytoplasm] + H+ [extracellular] | several | - | KLMA_50001 | -
antiport: H+ vs L-glutamine [e]<=>[c] | H+ [cytoplasm] + L-glutamine [extracellular] → L-glutamine [cytoplasm] + H+ [extracellular] | several | - | KLMA_60558 | -
antiport: H+ vs L-glutamine [e]<=>[c] | H+ [cytoplasm] + L-glutamine [extracellular] → L-glutamine [cytoplasm] + H+ [extracellular] | several | - | KLMA_70001 | -
antiport: H+ vs L-glutamine [e]<=>[c] | H+ [cytoplasm] + L-glutamine [extracellular] → L-glutamine [cytoplasm] + H+ [extracellular] | several | - | KLMA_20366 | -
antiport: H+ vs L-glutamine [e]<=>[c] | H+ [cytoplasm] + L-glutamine [extracellular] → L-glutamine [cytoplasm] + H+ [extracellular] | several | - | KLMA_30073 | -
antiport: H+ vs L-glutamine [e]<=>[c] | H+ [cytoplasm] + L-glutamine [extracellular] → L-glutamine [cytoplasm] + H+ [extracellular] | several | - | KLMA_80416 | -
antiport: H+ vs L-glutamine [e]<=>[c] | H+ [cytoplasm] + L-glutamine [extracellular] → L-glutamine [cytoplasm] + H+ [extracellular] | several | - | KLMA_50233 | -
antiport: H+ vs L-glutamine [e]<=>[c] | H+ [cytoplasm] + L-glutamine [extracellular] → L-glutamine [cytoplasm] + H+ [extracellular] | several | - | KLMA_50232 | -
antiport: H+ vs L-glutamine [e]<=>[c] | H+ [cytoplasm] + L-glutamine [extracellular] → L-glutamine [cytoplasm] + H+ [extracellular] | several | - | KLMA_10532 | -
antiport: H+ vs L-glutamine [e]<=>[c] | H+ [cytoplasm] + L-glutamine [extracellular] → L-glutamine [cytoplasm] + H+ [extracellular] | several | - | KLMA_80174 | -
antiport: H+ vs L-glutamine [e]<=>[c] | H+ [cytoplasm] + L-glutamine [extracellular] → L-glutamine [cytoplasm] + H+ [extracellular] | several | - | KLMA_40096 | -
antiport: H+ vs L-glutamine [e]<=>[c] | H+ [cytoplasm] + L-glutamine [extracellular] → L-glutamine [cytoplasm] + H+ [extracellular] | several | - | KLMA_20544 | -
antiport: H+ vs L-glutamine [e]<=>[c] | H+ [cytoplasm] + L-glutamine [extracellular] → L-glutamine [cytoplasm] + H+ [extracellular] | several | - | KLMA_20151 | -
antiport: H+ vs L-glutamine [e]<=>[c] | H+ [cytoplasm] + L-glutamine [extracellular] → L-glutamine [cytoplasm] + H+ [extracellular] | several | - | KLMA_40084 | -
antiport: H+ vs L-glutamine [e]<=>[c] | H+ [cytoplasm] + L-glutamine [extracellular] → L-glutamine [cytoplasm] + H+ [extracellular] | several | - | KLMA_50139 | -
antiport: H+ vs L-glutamine [e]<=>[c] | H+ [cytoplasm] + L-glutamine [extracellular] → L-glutamine [cytoplasm] + H+ [extracellular] | several | - | KLMA_40123 | -
antiport: H+ vs L-glutamine [e]<=>[c] | H+ [cytoplasm] + L-glutamine [extracellular] → L-glutamine [cytoplasm] + H+ [extracellular] | several | - | KLMA_60074 | -
antiport: H+ vs L-glutamine [e]<=>[c] | H+ [cytoplasm] + L-glutamine [extracellular] → L-glutamine [cytoplasm] + H+ [extracellular] | several | - | KLMA_10789 | -
antiport: H+ vs L-glutamine [e]<=>[c] | H+ [cytoplasm] + L-glutamine [extracellular] → L-glutamine [cytoplasm] + H+ [extracellular] | several | - | KLMA_10394 | -
antiport: H+ vs L-glutamine [e]<=>[c] | H+ [cytoplasm] + L-glutamine [extracellular] → L-glutamine [cytoplasm] + H+ [extracellular] | several | - | KLMA_10071 | -
antiport: H+ vs L-glutamine [e]<=>[c] | H+ [cytoplasm] + L-glutamine [extracellular] → L-glutamine [cytoplasm] + H+ [extracellular] | several | - | KLMA_80054 | -
antiport: H+ vs L-glutamine [e]<=>[c] | H+ [cytoplasm] + L-glutamine [extracellular] → L-glutamine [cytoplasm] + H+ [extracellular] | several | - | KLMA_80071 | -
antiport: H+ vs L-glutamine [e]<=>[c] | H+ [cytoplasm] + L-glutamine [extracellular] → L-glutamine [cytoplasm] + H+ [extracellular] | several | - | KLMA_10009 | -
active diffusion: L-histidine [c]=>[e] | ATP [cytoplasm] + H2O [cytoplasm] + L-histidine [cytoplasm] → H+ [cytoplasm] + ADP [cytoplasm] + phosphate [cytoplasm] + L-histidine [extracellular] | several | - | KLMA_20471 | -
active diffusion: L-histidine [e]=>[c] | ATP [cytoplasm] + H2O [cytoplasm] + L-histidine [extracellular] → H+ [cytoplasm] + ADP [cytoplasm] + phosphate [cytoplasm] + L-histidine [cytoplasm] | several | - | KLMA_10655 | -
active diffusion: L-histidine [c]=>[e] | ATP [cytoplasm] + H2O [cytoplasm] + L-histidine [cytoplasm] → H+ [cytoplasm] + ADP [cytoplasm] + phosphate [cytoplasm] + L-histidine [extracellular] | several | - | KLMA_80415 | -
active diffusion: L-histidine [e]=>[c] | ATP [cytoplasm] + H2O [cytoplasm] + L-histidine [extracellular] → H+ [cytoplasm] + ADP [cytoplasm] + phosphate [cytoplasm] + L-histidine [cytoplasm] | several | - | KLMA_40244 | -
active diffusion: L-histidine [c]=>[e] | ATP [cytoplasm] + H2O [cytoplasm] + L-histidine [cytoplasm] → H+ [cytoplasm] + ADP [cytoplasm] + phosphate [cytoplasm] + L-histidine [extracellular] | several | - | KLMA_40176 | -
active diffusion: L-histidine [e]=>[c] | ATP [cytoplasm] + H2O [cytoplasm] + L-histidine [extracellular] → H+ [cytoplasm] + ADP [cytoplasm] + phosphate [cytoplasm] + L-histidine [cytoplasm] | several | - | KLMA_40245 | -
active diffusion: L-histidine [c]=>[e] | ATP [cytoplasm] + H2O [cytoplasm] + L-histidine [cytoplasm] → H+ [cytoplasm] + ADP [cytoplasm] + phosphate [cytoplasm] + L-histidine [extracellular] | several | - | KLMA_10678 | -
active diffusion: L-histidine [e]=>[c] | ATP [cytoplasm] + H2O [cytoplasm] + L-histidine [extracellular] → H+ [cytoplasm] + ADP [cytoplasm] + phosphate [cytoplasm] + L-histidine [cytoplasm] | several | - | KLMA_10653 | -
active diffusion: L-histidine [c]=>[e] | ATP [cytoplasm] + H2O [cytoplasm] + L-histidine [cytoplasm] → H+ [cytoplasm] + ADP [cytoplasm] + phosphate [cytoplasm] + L-histidine [extracellular] | several | - | KLMA_10655 | -
symport: H+, L-histidine [e]=>[c] | H+ [extracellular] + L-histidine [extracellular] → H+ [cytoplasm] + L-histidine [cytoplasm] | several | - | KLMA_50040 | -
active diffusion: L-histidine [c]=>[e] | ATP [cytoplasm] + H2O [cytoplasm] + L-histidine [cytoplasm] → H+ [cytoplasm] + ADP [cytoplasm] + phosphate [cytoplasm] + L-histidine [extracellular] | several | - | KLMA_10089 | -
symport: H+, L-histidine [e]=>[c] | H+ [extracellular] + L-histidine [extracellular] → H+ [cytoplasm] + L-histidine [cytoplasm] | several | - | KLMA_20833 | -
active diffusion: L-histidine [c]=>[e] | ATP [cytoplasm] + H2O [cytoplasm] + L-histidine [cytoplasm] → H+ [cytoplasm] + ADP [cytoplasm] + phosphate [cytoplasm] + L-histidine [extracellular] | several | - | KLMA_80021 | -
symport: H+, L-histidine [e]=>[c] | H+ [extracellular] + L-histidine [extracellular] → H+ [cytoplasm] + L-histidine [cytoplasm] | several | - | KLMA_50637 | -
active diffusion: L-histidine [c]=>[e] | ATP [cytoplasm] + H2O [cytoplasm] + L-histidine [cytoplasm] → H+ [cytoplasm] + ADP [cytoplasm] + phosphate [cytoplasm] + L-histidine [extracellular] | several | - | KLMA_40244 | -
symport: H+, L-histidine [e]=>[c] | H+ [extracellular] + L-histidine [extracellular] → H+ [cytoplasm] + L-histidine [cytoplasm] | several | - | KLMA_10106 | -
active diffusion: L-histidine [c]=>[e] | ATP [cytoplasm] + H2O [cytoplasm] + L-histidine [cytoplasm] → H+ [cytoplasm] + ADP [cytoplasm] + phosphate [cytoplasm] + L-histidine [extracellular] | several | - | KLMA_40245 | -
symport: H+, L-histidine [e]=>[c] | H+ [extracellular] + L-histidine [extracellular] → H+ [cytoplasm] + L-histidine [cytoplasm] | several | - | KLMA_60074 | -
active diffusion: L-histidine [c]=>[e] | ATP [cytoplasm] + H2O [cytoplasm] + L-histidine [cytoplasm] → H+ [cytoplasm] + ADP [cytoplasm] + phosphate [cytoplasm] + L-histidine [extracellular] | several | - | KLMA_10653 | -
symport: H+, L-histidine [e]=>[c] | H+ [extracellular] + L-histidine [extracellular] → H+ [cytoplasm] + L-histidine [cytoplasm] | several | - | KLMA_10394 | -
active diffusion: L-histidine [c]=>[e] | ATP [cytoplasm] + H2O [cytoplasm] + L-histidine [cytoplasm] → H+ [cytoplasm] + ADP [cytoplasm] + phosphate [cytoplasm] + L-histidine [extracellular] | several | - | KLMA_30034 | -
symport: H+, L-histidine [e]=>[c] | H+ [extracellular] + L-histidine [extracellular] → H+ [cytoplasm] + L-histidine [cytoplasm] | several | - | KLMA_10071 | -
antiport: H+ vs L-histidine [e]<=>[c] | H+ [extracellular] + L-histidine [cytoplasm] → H+ [cytoplasm] + L-histidine [extracellular] | several | - | KLMA_10009 | -
symport: H+, L-histidine [e]=>[c] | H+ [extracellular] + L-histidine [extracellular] → H+ [cytoplasm] + L-histidine [cytoplasm] | several | - | KLMA_80054 | -
antiport: H+ vs L-histidine [e]<=>[c] | H+ [extracellular] + L-histidine [cytoplasm] → H+ [cytoplasm] + L-histidine [extracellular] | several | - | KLMA_30001 | -
symport: H+, L-histidine [e]=>[c] | H+ [extracellular] + L-histidine [extracellular] → H+ [cytoplasm] + L-histidine [cytoplasm] | several | - | KLMA_30509 | -
antiport: H+ vs L-histidine [e]<=>[c] | H+ [extracellular] + L-histidine [cytoplasm] → H+ [cytoplasm] + L-histidine [extracellular] | several | - | KLMA_50001 | -
symport: H+, L-histidine [e]=>[c] | H+ [extracellular] + L-histidine [extracellular] → H+ [cytoplasm] + L-histidine [cytoplasm] | several | - | KLMA_10107 | -
antiport: H+ vs L-histidine [e]<=>[c] | H+ [extracellular] + L-histidine [cytoplasm] → H+ [cytoplasm] + L-histidine [extracellular] | several | - | KLMA_60558 | -
symport: H+, L-histidine [e]=>[c] | H+ [extracellular] + L-histidine [extracellular] → H+ [cytoplasm] + L-histidine [cytoplasm] | several | - | KLMA_30073 | -
antiport: H+ vs L-histidine [e]<=>[c] | H+ [extracellular] + L-histidine [cytoplasm] → H+ [cytoplasm] + L-histidine [extracellular] | several | - | KLMA_70001 | -
symport: H+, L-histidine [e]=>[c] | H+ [extracellular] + L-histidine [extracellular] → H+ [cytoplasm] + L-histidine [cytoplasm] | several | - | KLMA_70214 | -
antiport: H+ vs L-histidine [e]<=>[c] | H+ [extracellular] + L-histidine [cytoplasm] → H+ [cytoplasm] + L-histidine [extracellular] | several | - | KLMA_60041 | -
symport: H+, L-histidine [e]=>[c] | H+ [extracellular] + L-histidine [extracellular] → H+ [cytoplasm] + L-histidine [cytoplasm] | several | - | KLMA_80416 | -
antiport: H+ vs L-histidine [e]<=>[c] | H+ [extracellular] + L-histidine [cytoplasm] → H+ [cytoplasm] + L-histidine [extracellular] | several | - | KLMA_20366 | -
symport: H+, L-histidine [e]=>[c] | H+ [extracellular] + L-histidine [extracellular] → H+ [cytoplasm] + L-histidine [cytoplasm] | several | - | KLMA_70381 | -
antiport: H+ vs L-histidine [e]<=>[c] | H+ [extracellular] + L-histidine [cytoplasm] → H+ [cytoplasm] + L-histidine [extracellular] | several | - | KLMA_30073 | -
symport: H+, L-histidine [e]=>[c] | H+ [extracellular] + L-histidine [extracellular] → H+ [cytoplasm] + L-histidine [cytoplasm] | several | - | KLMA_70382 | -
antiport: H+ vs L-histidine [e]<=>[c] | H+ [extracellular] + L-histidine [cytoplasm] → H+ [cytoplasm] + L-histidine [extracellular] | several | - | KLMA_30093 | -
symport: H+, L-histidine [e]=>[c] | H+ [extracellular] + L-histidine [extracellular] → H+ [cytoplasm] + L-histidine [cytoplasm] | several | - | KLMA_70383 | -
antiport: H+ vs L-histidine [e]<=>[c] | H+ [extracellular] + L-histidine [cytoplasm] → H+ [cytoplasm] + L-histidine [extracellular] | several | - | KLMA_20795 | -
symport: H+, L-histidine [e]=>[c] | H+ [extracellular] + L-histidine [extracellular] → H+ [cytoplasm] + L-histidine [cytoplasm] | several | - | KLMA_30017 | -
antiport: H+ vs L-histidine [e]<=>[c] | H+ [extracellular] + L-histidine [cytoplasm] → H+ [cytoplasm] + L-histidine [extracellular] | several | - | KLMA_70354 | -
symport: H+, L-histidine [e]=>[c] | H+ [extracellular] + L-histidine [extracellular] → H+ [cytoplasm] + L-histidine [cytoplasm] | several | - | KLMA_60221 | -
antiport: H+ vs L-histidine [e]<=>[c] | H+ [extracellular] + L-histidine [cytoplasm] → H+ [cytoplasm] + L-histidine [extracellular] | several | - | KLMA_20485 | -
symport: H+, L-histidine [e]=>[c] | H+ [extracellular] + L-histidine [extracellular] → H+ [cytoplasm] + L-histidine [cytoplasm] | several | - | KLMA_50232 | -
antiport: H+ vs L-histidine [e]<=>[c] | H+ [extracellular] + L-histidine [cytoplasm] → H+ [cytoplasm] + L-histidine [extracellular] | several | - | KLMA_20592 | -
symport: H+, L-histidine [e]=>[c] | H+ [extracellular] + L-histidine [extracellular] → H+ [cytoplasm] + L-histidine [cytoplasm] | several | - | KLMA_30352 | -
antiport: H+ vs L-histidine [e]<=>[c] | H+ [extracellular] + L-histidine [cytoplasm] → H+ [cytoplasm] + L-histidine [extracellular] | several | - | KLMA_50233 | -
symport: H+, L-histidine [e]=>[c] | H+ [extracellular] + L-histidine [extracellular] → H+ [cytoplasm] + L-histidine [cytoplasm] | several | - | KLMA_50507 | -
antiport: H+ vs L-histidine [e]<=>[c] | H+ [extracellular] + L-histidine [cytoplasm] → H+ [cytoplasm] + L-histidine [extracellular] | several | - | KLMA_30276 | -
symport: H+, L-histidine [e]=>[c] | H+ [extracellular] + L-histidine [extracellular] → H+ [cytoplasm] + L-histidine [cytoplasm] | several | - | KLMA_10532 | -
antiport: H+ vs L-histidine [e]<=>[c] | H+ [extracellular] + L-histidine [cytoplasm] → H+ [cytoplasm] + L-histidine [extracellular] | several | - | KLMA_50433 | -
symport: H+, L-histidine [e]=>[c] | H+ [extracellular] + L-histidine [extracellular] → H+ [cytoplasm] + L-histidine [cytoplasm] | several | - | KLMA_10102 | -
antiport: H+ vs L-histidine [e]<=>[c] | H+ [extracellular] + L-histidine [cytoplasm] → H+ [cytoplasm] + L-histidine [extracellular] | several | - | KLMA_40096 | -
symport: H+, L-histidine [e]=>[c] | H+ [extracellular] + L-histidine [extracellular] → H+ [cytoplasm] + L-histidine [cytoplasm] | several | - | KLMA_10386 | -
antiport: H+ vs L-histidine [e]<=>[c] | H+ [extracellular] + L-histidine [cytoplasm] → H+ [cytoplasm] + L-histidine [extracellular] | several | - | KLMA_20544 | -
symport: H+, L-histidine [e]=>[c] | H+ [extracellular] + L-histidine [extracellular] → H+ [cytoplasm] + L-histidine [cytoplasm] | several | - | KLMA_70384 | -
antiport: H+ vs L-histidine [e]<=>[c] | H+ [extracellular] + L-histidine [cytoplasm] → H+ [cytoplasm] + L-histidine [extracellular] | several | - | KLMA_20151 | -
symport: H+, L-histidine [e]=>[c] | H+ [extracellular] + L-histidine [extracellular] → H+ [cytoplasm] + L-histidine [cytoplasm] | several | - | KLMA_80006 | -
antiport: H+ vs L-histidine [e]<=>[c] | H+ [extracellular] + L-histidine [cytoplasm] → H+ [cytoplasm] + L-histidine [extracellular] | several | - | KLMA_40084 | -
symport: H+, L-histidine [e]=>[c] | H+ [extracellular] + L-histidine [extracellular] → H+ [cytoplasm] + L-histidine [cytoplasm] | several | - | KLMA_80007 | -
antiport: H+ vs L-histidine [e]<=>[c] | H+ [extracellular] + L-histidine [cytoplasm] → H+ [cytoplasm] + L-histidine [extracellular] | several | - | KLMA_50139 | -
symport: H+, L-histidine [e]=>[c] | H+ [extracellular] + L-histidine [extracellular] → H+ [cytoplasm] + L-histidine [cytoplasm] | several | - | KLMA_70424 | -
antiport: H+ vs L-histidine [e]<=>[c] | H+ [extracellular] + L-histidine [cytoplasm] → H+ [cytoplasm] + L-histidine [extracellular] | several | - | KLMA_80174 | -
symport: H+, L-histidine [e]=>[c] | H+ [extracellular] + L-histidine [extracellular] → H+ [cytoplasm] + L-histidine [cytoplasm] | several | - | KLMA_80233 | -
antiport: H+ vs L-histidine [e]<=>[c] | H+ [extracellular] + L-histidine [cytoplasm] → H+ [cytoplasm] + L-histidine [extracellular] | several | - | KLMA_80068 | -
symport: H+, L-histidine [e]=>[c] | H+ [extracellular] + L-histidine [extracellular] → H+ [cytoplasm] + L-histidine [cytoplasm] | several | - | KLMA_70152 | -
antiport: H+ vs L-histidine [e]<=>[c] | H+ [extracellular] + L-histidine [cytoplasm] → H+ [cytoplasm] + L-histidine [extracellular] | several | - | KLMA_10519 | -
symport: H+, L-histidine [e]=>[c] | H+ [extracellular] + L-histidine [extracellular] → H+ [cytoplasm] + L-histidine [cytoplasm] | several | - | KLMA_80122 | -
antiport: H+ vs L-histidine [e]<=>[c] | H+ [extracellular] + L-histidine [cytoplasm] → H+ [cytoplasm] + L-histidine [extracellular] | several | - | KLMA_10008 | -
symport: H+, L-histidine [e]=>[c] | H+ [extracellular] + L-histidine [extracellular] → H+ [cytoplasm] + L-histidine [cytoplasm] | several | - | KLMA_40123 | -
antiport: H+ vs L-histidine [e]<=>[c] | H+ [extracellular] + L-histidine [cytoplasm] → H+ [cytoplasm] + L-histidine [extracellular] | several | - | KLMA_10010 | -
symport: H+, L-histidine [e]=>[c] | H+ [extracellular] + L-histidine [extracellular] → H+ [cytoplasm] + L-histidine [cytoplasm] | several | - | KLMA_10005 | -
antiport: H+ vs L-histidine [e]<=>[c] | H+ [extracellular] + L-histidine [cytoplasm] → H+ [cytoplasm] + L-histidine [extracellular] | several | - | KLMA_40087 | -
antiport: H+ vs L-histidine [e]<=>[c] | H+ [cytoplasm] + L-histidine [extracellular] → H+ [extracellular] + L-histidine [cytoplasm] | several | - | KLMA_10009 | -
antiport: H+ vs L-histidine [e]<=>[c] | H+ [extracellular] + L-histidine [cytoplasm] → H+ [cytoplasm] + L-histidine [extracellular] | several | - | KLMA_10789 | -
antiport: H+ vs L-histidine [e]<=>[c] | H+ [cytoplasm] + L-histidine [extracellular] → H+ [extracellular] + L-histidine [cytoplasm] | several | - | KLMA_30001 | -
antiport: H+ vs L-histidine [e]<=>[c] | H+ [extracellular] + L-histidine [cytoplasm] → H+ [cytoplasm] + L-histidine [extracellular] | several | - | KLMA_40627 | -
antiport: H+ vs L-histidine [e]<=>[c] | H+ [cytoplasm] + L-histidine [extracellular] → H+ [extracellular] + L-histidine [cytoplasm] | several | - | KLMA_50001 | -
antiport: H+ vs L-histidine [e]<=>[c] | H+ [extracellular] + L-histidine [cytoplasm] → H+ [cytoplasm] + L-histidine [extracellular] | several | - | KLMA_80071 | -
antiport: H+ vs L-histidine [e]<=>[c] | H+ [cytoplasm] + L-histidine [extracellular] → H+ [extracellular] + L-histidine [cytoplasm] | several | - | KLMA_60558 | -
diffusion: L-histidine [e]<=>[c] | L-histidine [cytoplasm] → L-histidine [extracellular] | several | - | KLMA_30276 | -
antiport: H+ vs L-histidine [e]<=>[c] | H+ [cytoplasm] + L-histidine [extracellular] → H+ [extracellular] + L-histidine [cytoplasm] | several | - | KLMA_70001 | -
diffusion: L-histidine [e]<=>[c] | L-histidine [cytoplasm] → L-histidine [extracellular] | several | - | KLMA_20151 | -
antiport: H+ vs L-histidine [e]<=>[c] | H+ [cytoplasm] + L-histidine [extracellular] → H+ [extracellular] + L-histidine [cytoplasm] | several | - | KLMA_60041 | -
diffusion: L-histidine [e]<=>[c] | L-histidine [cytoplasm] → L-histidine [extracellular] | several | - | KLMA_40084 | -
antiport: H+ vs L-histidine [e]<=>[c] | H+ [cytoplasm] + L-histidine [extracellular] → H+ [extracellular] + L-histidine [cytoplasm] | several | - | KLMA_20366 | -
diffusion: L-histidine [e]<=>[c] | L-histidine [cytoplasm] → L-histidine [extracellular] | several | - | KLMA_50139 | -
antiport: H+ vs L-histidine [e]<=>[c] | H+ [cytoplasm] + L-histidine [extracellular] → H+ [extracellular] + L-histidine [cytoplasm] | several | - | KLMA_30073 | -
diffusion: L-histidine [e]<=>[c] | L-histidine [cytoplasm] → L-histidine [extracellular] | several | - | KLMA_10519 | -
antiport: H+ vs L-histidine [e]<=>[c] | H+ [cytoplasm] + L-histidine [extracellular] → H+ [extracellular] + L-histidine [cytoplasm] | several | - | KLMA_30093 | -
diffusion: L-histidine [e]<=>[c] | L-histidine [cytoplasm] → L-histidine [extracellular] | several | - | KLMA_10008 | -
antiport: H+ vs L-histidine [e]<=>[c] | H+ [cytoplasm] + L-histidine [extracellular] → H+ [extracellular] + L-histidine [cytoplasm] | several | - | KLMA_20795 | -
diffusion: L-histidine [e]<=>[c] | L-histidine [cytoplasm] → L-histidine [extracellular] | several | - | KLMA_10010 | -
antiport: H+ vs L-histidine [e]<=>[c] | H+ [cytoplasm] + L-histidine [extracellular] → H+ [extracellular] + L-histidine [cytoplasm] | several | - | KLMA_70354 | -
diffusion: L-histidine [e]<=>[c] | L-histidine [cytoplasm] → L-histidine [extracellular] | several | - | KLMA_40087 | -